iEco1345_Sakai (brunopalau/BIO334): Glycerophospholipid Metabolism (part 1 of 2)
Organism: an organism or community that the file does not name
225 reactions and 51 genes.

1. aldose reductase (acetol) (r_ALR4X)
   Acetol + H+ + Nicotinamide adenine dinucleotide - reduced → (R)-Propane-1,2-diol + Nicotinamide adenine dinucleotide  (cytosol)
   Genes: ECs4874

2. Glycerophosphodiester phosphodiesterase (Glycerophosphocholine) (r_GPDDA1), EC 3.1.4.46
   H2O + sn-Glycero-3-phosphocholine → Choline + H+ + Glycerol 3-phosphate  (cytosol)
   Genes: ECs4295

3. glycerol-3-phosphate acyltransferase (C12:0) (r_G3PAT120), EC 2.3.1.15
   Dodecanoyl-ACP (n-C12:0ACP) + Glycerol 3-phosphate → 1-dodecanoyl-sn-glycerol 3-phosphate + acyl carrier protein  (cytosol)
   Genes: ECs5024

4. 1-tetradecanoyl-sn-glycerol 3-phosphate O-acyltransferase (n-C12:0) (r_AGPAT120), EC 2.3.1.51
   Dodecanoyl-ACP (n-C12:0ACP) + 1-dodecanoyl-sn-glycerol 3-phosphate → 1,2-didodecanoyl-sn-glycerol 3-phosphate + acyl carrier protein  (cytosol)
   Genes: ECs3902

5. CDP-diacylglycerol synthetase (n-C12:0) (r_DASYN120), EC 2.7.7.41
   CTP + H+ + 1,2-didodecanoyl-sn-glycerol 3-phosphate → Diphosphate + CDP-1,2-didodecanoylglycerol  (cytosol)
   Genes: ECs3644

6. CDP-Diacylglycerol pyrophostatase (n-C12:0) (r_CDAPPA120), EC 3.6.1.26
   H2O + CDP-1,2-didodecanoylglycerol → CMP + 2 H+ + 1,2-didodecanoyl-sn-glycerol 3-phosphate  (cytosol)
   Genes: ECs4843

7. Phosphatidate phosphatase (n-C12:0) (r_PAPA120), EC 3.1.3.4
   H2O + 1,2-didodecanoyl-sn-glycerol 3-phosphate → Phosphate + 1,2-Diacyl-sn-glycerol (didodecanoyl, n-C12:0)  (cytosol)
   Genes: ECs4751

8. diacylglycerol kinase (n-C12:0) (r_DAGK120), EC 2.7.1.107
   1,2-Diacyl-sn-glycerol (didodecanoyl, n-C12:0) + ATP → H+ + 1,2-didodecanoyl-sn-glycerol 3-phosphate + ADP  (cytosol)
   Genes: ECs5025 or ECs1316

9. Phosphatidylglycerol synthase (n-C12:0) (r_PGSA120), EC 2.7.8.5
   CDP-1,2-didodecanoylglycerol + Glycerol 3-phosphate → H+ + Phosphatidylglycerophosphate (didodecanoyl, n-C12:0) + CMP  (cytosol)
   Genes: ECs5024

10. phosphatidylglycerol phosphate phosphatase (n-C14:0) (r_PGPP120), EC 3.1.3.27
   H2O + Phosphatidylglycerophosphate (didodecanoyl, n-C12:0) → Phosphate + Phosphatidylglycerol (didodecanoyl, n-C12:0)  (cytosol)
   Genes: ECs1851 or ECs0471

11. Lysophospholipase L2 (acyltransferase, 2-acyl-glycerophosphoethanolamine, n-C12:0) (r_LPLIPAL2ATE120)
   2-Acyl-sn-glycero-3-phosphoethanolamine (n-C12:0) + Phosphatidylglycerol (didodecanoyl, n-C12:0) → sn-Glycero-3-phosphoethanolamine + acyl phosphatidylglycerol (n-C12:0)  (cytosol)
   Genes: ECs4755

12. Glycerophosphodiester phosphodiesterase (Glycerophosphoethanolamine) (r_GPDDA2), EC 3.1.4.46
   sn-Glycero-3-phosphoethanolamine + H2O → Ethanolamine + H+ + Glycerol 3-phosphate  (cytosol)
   Genes: ECs4295

13. glycerol-3-phosphate acyltransferase (C14:0) (r_G3PAT140), EC 2.3.1.15
   Myristoyl-ACP (n-C14:0ACP) + Glycerol 3-phosphate → 1-tetradecanoyl-sn-glycerol 3-phosphate + acyl carrier protein  (cytosol)
   Genes: ECs5024

14. 1-tetradecanoyl-sn-glycerol 3-phosphate O-acyltransferase (n-C14:0) (r_AGPAT140), EC 2.3.1.51
   1-tetradecanoyl-sn-glycerol 3-phosphate + Myristoyl-ACP (n-C14:0ACP) → 1,2-ditetradecanoyl-sn-glycerol 3-phosphate + acyl carrier protein  (cytosol)
   Genes: ECs3902

15. CDP-diacylglycerol synthetase (n-C14:0) (r_DASYN140), EC 2.7.7.41
   CTP + 1,2-ditetradecanoyl-sn-glycerol 3-phosphate + H+ → CDP-1,2-ditetradecanoylglycerol + Diphosphate  (cytosol)
   Genes: ECs3659

16. CDP-Diacylglycerol pyrophostatase (n-C14:0) (r_CDAPPA140), EC 3.6.1.26
   CDP-1,2-ditetradecanoylglycerol + H2O → 1,2-ditetradecanoyl-sn-glycerol 3-phosphate + 2 H+ + CMP  (cytosol)
   Genes: ECs4843

17. Phosphatidate phosphatase (n-C14:0) (r_PAPA140), EC 3.1.3.4
   1,2-ditetradecanoyl-sn-glycerol 3-phosphate + H2O → 1,2-Diacyl-sn-glycerol (ditetradecanoyl, n-C14:0) + Phosphate  (cytosol)
   Genes: ECs4751

18. diacylglycerol kinase (n-C14:0) (r_DAGK140), EC 2.7.1.107
   1,2-Diacyl-sn-glycerol (ditetradecanoyl, n-C14:0) + ATP → 1,2-ditetradecanoyl-sn-glycerol 3-phosphate + H+ + ADP  (cytosol)
   Genes: ECs5025 or ECs1316

19. Phosphatidylglycerol synthase (n-C14:0) (r_PGSA140), EC 2.7.8.5
   Glycerol 3-phosphate + CDP-1,2-ditetradecanoylglycerol → Phosphatidylglycerophosphate (ditetradecanoyl, n-C14:0) + H+ + CMP  (cytosol)
   Genes: ECs5024

20. phosphatidylglycerol phosphate phosphatase (n-C14:0) (r_PGPP140), EC 3.1.3.27
   H2O + Phosphatidylglycerophosphate (ditetradecanoyl, n-C14:0) → Phosphate + Phosphatidylglycerol (ditetradecanoyl, n-C14:0)  (cytosol)
   Genes: ECs0471 or ECs1851

21. Lysophospholipase L2 (acyltransferase, 2-acyl-glycerophosphoethanolamine, n-C14:0) (r_LPLIPAL2ATE140)
   2-Acyl-sn-glycero-3-phosphoethanolamine (n-C14:0) + Phosphatidylglycerol (ditetradecanoyl, n-C14:0) → sn-Glycero-3-phosphoethanolamine + acyl phosphatidylglycerol (n-C14:0)  (cytosol)
   Genes: ECs4755

22. Lysophospholipase L2 (acyltransferase, 2-acyl-glycerophosphoglycerol, n-C14:0) (r_LPLIPAL2ATG140)
   2-Acyl-sn-glycero-3-phosphoglycerol (n-C14:0) + Phosphatidylglycerol (ditetradecanoyl, n-C14:0) → acyl phosphatidylglycerol (n-C14:0) + Glycerophosphoglycerol  (cytosol)
   Genes: ECs4755

23. Glycerophosphodiester phosphodiesterase (Glycerophosphoglycerol) (r_GPDDA4), EC 3.1.4.46
   Glycerophosphoglycerol + H2O → Glycerol 3-phosphate + H+ + Glycerol  (cytosol)
   Genes: ECs4295

24. glycerol-3-phosphate acyltransferase (C14:1) (r_G3PAT141), EC 2.3.1.15
   Glycerol 3-phosphate + cis-tetradec-7-enoyl-[acyl-carrier protein] (n-C14:1) → 1-tetradec-7-enoyl-sn-glycerol 3-phosphate + acyl carrier protein  (cytosol)
   Genes: ECs5024

25. 1-tetradec-7-enoyl-sn-glycerol 3-phosphate O-acyltransferase (n-C14:1) (r_AGPAT141), EC 2.3.1.51
   1-tetradec-7-enoyl-sn-glycerol 3-phosphate + cis-tetradec-7-enoyl-[acyl-carrier protein] (n-C14:1) → 1,2-ditetradec-7-enoyl-sn-glycerol 3-phosphate + acyl carrier protein  (cytosol)
   Genes: ECs3902

26. CDP-diacylglycerol synthetase (n-C14:1) (r_DASYN141), EC 2.7.7.41
   CTP + 1,2-ditetradec-7-enoyl-sn-glycerol 3-phosphate + H+ → CDP-1,2-ditetradec-7-enoylglycerol + Diphosphate  (cytosol)
   Genes: ECs3661

27. CDP-Diacylglycerol pyrophostatase (n-C14:1) (r_CDAPPA141), EC 3.6.1.26
   H2O + CDP-1,2-ditetradec-7-enoylglycerol → 1,2-ditetradec-7-enoyl-sn-glycerol 3-phosphate + 2 H+ + CMP  (cytosol)
   Genes: ECs4843

28. Phosphatidate phosphatase (n-C14:1) (r_PAPA141), EC 3.1.3.4
   1,2-ditetradec-7-enoyl-sn-glycerol 3-phosphate + H2O → 1,2-Diacyl-sn-glycerol (ditetradec-7-enoyl, n-C14:1) + Phosphate  (cytosol)
   Genes: ECs4755

29. diacylglycerol kinase (n-C14:1) (r_DAGK141), EC 2.7.1.107
   1,2-Diacyl-sn-glycerol (ditetradec-7-enoyl, n-C14:1) + ATP → 1,2-ditetradec-7-enoyl-sn-glycerol 3-phosphate + H+ + ADP  (cytosol)
   Genes: ECs5025 or ECs1316

30. Phosphatidylglycerol synthase (n-C14:1) (r_PGSA141), EC 2.7.8.5
   Glycerol 3-phosphate + CDP-1,2-ditetradec-7-enoylglycerol → Phosphatidylglycerophosphate (ditetradec-7-enoyl, n-C14:1) + H+ + CMP  (cytosol)
   Genes: ECs5024

31. phosphatidylglycerol phosphate phosphatase (n-C14:1) (r_PGPP141), EC 3.1.3.27
   Phosphatidylglycerophosphate (ditetradec-7-enoyl, n-C14:1) + H2O → Phosphate + Phosphatidylglycerol (ditetradec-7-enoyl, n-C14:1)  (cytosol)
   Genes: ECs1851 or ECs0471

32. Lysophospholipase L2 (acyltransferase, 2-acyl-glycerophosphoethanolamine, n-C14:1) (r_LPLIPAL2ATE141)
   2-Acyl-sn-glycero-3-phosphoethanolamine (n-C14:1) + Phosphatidylglycerol (ditetradec-7-enoyl, n-C14:1) → sn-Glycero-3-phosphoethanolamine + acyl phosphatidylglycerol (n-C14:1)  (cytosol)
   Genes: ECs4755

33. Lysophospholipase L2 (acyltransferase, 2-acyl-glycerophosphoglycerol, n-C14:1) (r_LPLIPAL2ATG141)
   2-Acyl-sn-glycero-3-phosphoglycerol (n-C14:1) + Phosphatidylglycerol (ditetradec-7-enoyl, n-C14:1) → Glycerophosphoglycerol + acyl phosphatidylglycerol (n-C14:1)  (cytosol)
   Genes: ECs4755

34. Phosphatidylserine syntase (n-C14:1) (r_PSSA141), EC 2.7.8.8
   L-Serine + CDP-1,2-ditetradec-7-enoylglycerol → H+ + CMP + phosphatidylserine (ditetradec-7-enoyl, n-C14:1)  (cytosol)
   Genes: ECs3452

35. Phosphatidylserine decarboxylase (n-C14:1) (r_PSD141), EC 4.1.1.65
   H+ + phosphatidylserine (ditetradec-7-enoyl, n-C14:1) → CO2 + phosphatidylethanolamine (ditetradec-7-enoyl, n-C14:1)  (cytosol)
   Genes: ECs5139

36. glycerol-3-phosphate acyltransferase (C16:0) (r_G3PAT160), EC 2.3.1.15
   Glycerol 3-phosphate + Palmitoyl-ACP (n-C16:0ACP) → 1-hexadecanoyl-sn-glycerol 3-phosphate + acyl carrier protein  (cytosol)
   Genes: ECs5024

37. 1-hexadecanoyl-sn-glycerol 3-phosphate O-acyltransferase (n-C16:0) (r_AGPAT160), EC 2.3.1.51
   1-hexadecanoyl-sn-glycerol 3-phosphate + Palmitoyl-ACP (n-C16:0ACP) → 1,2-dihexadecanoyl-sn-glycerol 3-phosphate + acyl carrier protein  (cytosol)
   Genes: ECs3902

38. CDP-diacylglycerol synthetase (n-C16:0) (r_DASYN160), EC 2.7.7.41
   CTP + H+ + 1,2-dihexadecanoyl-sn-glycerol 3-phosphate → Diphosphate + CDP-1,2-dihexadecanoylglycerol  (cytosol)
   Genes: ECs3662

39. CDP-Diacylglycerol pyrophostatase (n-C16:0) (r_CDAPPA160), EC 3.6.1.26
   H2O + CDP-1,2-dihexadecanoylglycerol → CMP + 2 H+ + 1,2-dihexadecanoyl-sn-glycerol 3-phosphate  (cytosol)
   Genes: ECs4843

40. Phosphatidate phosphatase (n-C16:0) (r_PAPA160), EC 3.1.3.4
   1,2-dihexadecanoyl-sn-glycerol 3-phosphate + H2O → 1,2-Diacyl-sn-glycerol (dihexadecanoyl, n-C16:0) + Phosphate  (cytosol)
   Genes: ECs4755

41. diacylglycerol kinase (n-C16:0) (r_DAGK160), EC 2.7.1.107
   1,2-Diacyl-sn-glycerol (dihexadecanoyl, n-C16:0) + ATP → H+ + 1,2-dihexadecanoyl-sn-glycerol 3-phosphate + ADP  (cytosol)
   Genes: ECs5025 or ECs1316

42. Phosphatidylglycerol synthase (n-C16:0) (r_PGSA160), EC 2.7.8.5
   Glycerol 3-phosphate + CDP-1,2-dihexadecanoylglycerol → CMP + H+ + Phosphatidylglycerophosphate (dihexadecanoyl, n-C16:0)  (cytosol)
   Genes: ECs5024

43. phosphatidylglycerol phosphate phosphatase (n-C16:0) (r_PGPP160), EC 3.1.3.27
   H2O + Phosphatidylglycerophosphate (dihexadecanoyl, n-C16:0) → Phosphatidylglycerol (dihexadecanoyl, n-C16:0) + Phosphate  (cytosol)
   Genes: ECs0471 or ECs1851

44. Lysophospholipase L2 (acyltransferase, 2-acyl-glycerophosphoethanolamine, n-C16:0) (r_LPLIPAL2ATE160)
   Phosphatidylglycerol (dihexadecanoyl, n-C16:0) + 2-Acyl-sn-glycero-3-phosphoethanolamine (n-C16:0) → sn-Glycero-3-phosphoethanolamine + acyl phosphatidylglycerol (n-C16:0)  (cytosol)
   Genes: ECs4755

45. Lysophospholipase L2 (acyltransferase, 2-acyl-glycerophosphoglycerol, n-C16:0) (r_LPLIPAL2ATG160)
   Phosphatidylglycerol (dihexadecanoyl, n-C16:0) + 2-Acyl-sn-glycero-3-phosphoglycerol (n-C16:0) → acyl phosphatidylglycerol (n-C16:0) + Glycerophosphoglycerol  (cytosol)
   Genes: ECs4755

46. Phosphatidylserine syntase (n-C16:0) (r_PSSA160), EC 2.7.8.8
   L-Serine + CDP-1,2-dihexadecanoylglycerol → CMP + H+ + phosphatidylserine (dihexadecanoyl, n-C16:0)  (cytosol)
   Genes: ECs3452

47. Phosphatidylserine decarboxylase (n-C16:0) (r_PSD160), EC 4.1.1.65
   H+ + phosphatidylserine (dihexadecanoyl, n-C16:0) → CO2 + phosphatidylethanolamine (dihexadecanoyl, n-C16:0)  (cytosol)
   Genes: ECs5139

48. glycerol-3-phosphate acyltransferase (C16:1) (r_G3PAT161), EC 2.3.1.15
   cis-hexadec-9-enoyl-[acyl-carrier protein] (n-C16:1) + Glycerol 3-phosphate → 1-hexadec-9-enoyl-sn-glycerol 3-phosphate + acyl carrier protein  (cytosol)
   Genes: ECs5024

49. 1-hexadec-7-enoyl-sn-glycerol 3-phosphate O-acyltransferase (n-C16:1) (r_AGPAT161), EC 2.3.1.51
   cis-hexadec-9-enoyl-[acyl-carrier protein] (n-C16:1) + 1-hexadec-9-enoyl-sn-glycerol 3-phosphate → 1,2-dihexadec-9-enoyl-sn-glycerol 3-phosphate + acyl carrier protein  (cytosol)
   Genes: ECs3902

50. CDP-diacylglycerol synthetase (n-C16:1) (r_DASYN161), EC 2.7.7.41
   CTP + 1,2-dihexadec-9-enoyl-sn-glycerol 3-phosphate + H+ → CDP-1,2-dihexadec-9-enoylglycerol + Diphosphate  (cytosol)
   Genes: ECs3663

51. CDP-Diacylglycerol pyrophostatase (n-C16:1) (r_CDAPPA161), EC 3.6.1.26
   CDP-1,2-dihexadec-9-enoylglycerol + H2O → 2 H+ + CMP + 1,2-dihexadec-9-enoyl-sn-glycerol 3-phosphate  (cytosol)
   Genes: ECs4843

52. Phosphatidate phosphatase (n-C16:1) (r_PAPA161), EC 3.1.3.4
   1,2-dihexadec-9-enoyl-sn-glycerol 3-phosphate + H2O → Phosphate + 1,2-Diacyl-sn-glycerol (dihexadec-9-enoyl, n-C16:1)  (cytosol)
   Genes: ECs4755

53. diacylglycerol kinase (n-C16:1) (r_DAGK161), EC 2.7.1.107
   ATP + 1,2-Diacyl-sn-glycerol (dihexadec-9-enoyl, n-C16:1) → H+ + ADP + 1,2-dihexadec-9-enoyl-sn-glycerol 3-phosphate  (cytosol)
   Genes: ECs5025 or ECs1316

54. Phosphatidylglycerol synthase (n-C16:1) (r_PGSA161), EC 2.7.8.5
   CDP-1,2-dihexadec-9-enoylglycerol + Glycerol 3-phosphate → CMP + H+ + Phosphatidylglycerophosphate (dihexadec-9-enoyl, n-C16:1)  (cytosol)
   Genes: ECs5024

55. phosphatidylglycerol phosphate phosphatase (n-C16:1) (r_PGPP161), EC 3.1.3.27
   H2O + Phosphatidylglycerophosphate (dihexadec-9-enoyl, n-C16:1) → Phosphate + Phosphatidylglycerol (dihexadec-9-enoyl, n-C16:1)  (cytosol)
   Genes: ECs0471 or ECs1851

56. cyclopropane fatty acid synthase (Phosphatidylglycerol, n-C16:0) (r_CFAS160G), EC 2.1.1.79
   2 S-Adenosyl-L-methionine + Phosphatidylglycerol (dihexadec-9-enoyl, n-C16:1) → 2 S-Adenosyl-L-homocysteine + 2 H+ + cyclopropane phosphatidylglycerol (dihexadec-9,10-cyclo-anoyl, n-C16:0 cyclo)  (cytosol)
   Genes: ECs4874

57. Lysophospholipase L2 (acyltransferase, 2-acyl-glycerophosphoethanolamine, n-C16:1) (r_LPLIPAL2ATE161)
   Phosphatidylglycerol (dihexadec-9-enoyl, n-C16:1) + 2-Acyl-sn-glycero-3-phosphoethanolamine (n-C16:1) → sn-Glycero-3-phosphoethanolamine + acyl phosphatidylglycerol (n-C16:1)  (cytosol)
   Genes: ECs4755

58. Lysophospholipase L2 (acyltransferase, 2-acyl-glycerophosphoglycerol, n-C16:1) (r_LPLIPAL2ATG161)
   2-Acyl-sn-glycero-3-phosphoglycerol (n-C16:1) + Phosphatidylglycerol (dihexadec-9-enoyl, n-C16:1) → acyl phosphatidylglycerol (n-C16:1) + Glycerophosphoglycerol  (cytosol)
   Genes: ECs4755

59. Phosphatidylserine syntase (n-C16:1) (r_PSSA161), EC 2.7.8.8
   CDP-1,2-dihexadec-9-enoylglycerol + L-Serine → H+ + CMP + phosphatidylserine (dihexadec-9-enoyl, n-C16:1)  (cytosol)
   Genes: ECs3452

60. Phosphatidylserine decarboxylase (n-C16:1) (r_PSD161), EC 4.1.1.65
   H+ + phosphatidylserine (dihexadec-9-enoyl, n-C16:1) → CO2 + phosphatidylethanolamine (dihexadec-9enoyl, n-C16:1)  (cytosol)
   Genes: ECs5139

61. cyclopropane fatty acid synthase (Phosphatidylethanolamine, n-C16:0) (r_CFAS160E), EC 2.1.1.79
   2 S-Adenosyl-L-methionine + phosphatidylethanolamine (dihexadec-9enoyl, n-C16:1) → cyclopropane phosphatidylethanolamine (dihexadec-9,10-cyclo-anoyl, n-C16:0 cyclo) + 2 H+ + 2 S-Adenosyl-L-homocysteine  (cytosol)
   Genes: ECs4874

62. glycerol-3-phosphate acyltransferase (C18:0) (r_G3PAT180), EC 2.3.1.15
   Glycerol 3-phosphate + Octadecanoyl-ACP (n-C18:0ACP) → 1-octadecanoyl-sn-glycerol 3-phosphate + acyl carrier protein  (cytosol)
   Genes: ECs5024

63. 1-octadecanoyl-sn-glycerol 3-phosphate O-acyltransferase (n-C18:0) (r_AGPAT180), EC 2.3.1.51
   1-octadecanoyl-sn-glycerol 3-phosphate + Octadecanoyl-ACP (n-C18:0ACP) → 1,2-dioctadecanoyl-sn-glycerol 3-phosphate + acyl carrier protein  (cytosol)
   Genes: ECs3902

64. CDP-diacylglycerol synthetase (n-C18:0) (r_DASYN180), EC 2.7.7.41
   CTP + 1,2-dioctadecanoyl-sn-glycerol 3-phosphate + H+ → Diphosphate + CDP-1,2-dioctadecanoylglycerol  (cytosol)
   Genes: ECs3670

65. CDP-Diacylglycerol pyrophostatase (n-C18:0) (r_CDAPPA180), EC 3.6.1.26
   CDP-1,2-dioctadecanoylglycerol + H2O → 1,2-dioctadecanoyl-sn-glycerol 3-phosphate + 2 H+ + CMP  (cytosol)
   Genes: ECs4843

66. Phosphatidate phosphatase (n-C18:0) (r_PAPA180), EC 3.1.3.4
   1,2-dioctadecanoyl-sn-glycerol 3-phosphate + H2O → Phosphate + 1,2-Diacyl-sn-glycerol (dioctadecanoyl, n-C18:0)  (cytosol)
   Genes: ECs4755

67. diacylglycerol kinase (n-C18:0) (r_DAGK180), EC 2.7.1.107
   1,2-Diacyl-sn-glycerol (dioctadecanoyl, n-C18:0) + ATP → 1,2-dioctadecanoyl-sn-glycerol 3-phosphate + H+ + ADP  (cytosol)
   Genes: ECs5025 or ECs1316

68. Phosphatidylglycerol synthase (n-C18:0) (r_PGSA180), EC 2.7.8.5
   CDP-1,2-dioctadecanoylglycerol + Glycerol 3-phosphate → H+ + CMP + Phosphatidylglycerophosphate (dioctadecanoyl, n-C18:0)  (cytosol)
   Genes: ECs5037

69. phosphatidylglycerol phosphate phosphatase (n-C18:0) (r_PGPP180), EC 3.1.3.27
   H2O + Phosphatidylglycerophosphate (dioctadecanoyl, n-C18:0) → Phosphate + Phosphatidylglycerol (dioctadecanoyl, n-C18:0)  (cytosol)
   Genes: ECs1851 or ECs0471

70. Lysophospholipase L2 (acyltransferase, 2-acyl-glycerophosphoethanolamine, n-C18:0) (r_LPLIPAL2ATE180)
   2-Acyl-sn-glycero-3-phosphoethanolamine (n-C18:0) + Phosphatidylglycerol (dioctadecanoyl, n-C18:0) → sn-Glycero-3-phosphoethanolamine + acyl phosphatidylglycerol (n-C18:0)  (cytosol)
   Genes: ECs4755

71. Lysophospholipase L2 (acyltransferase, 2-acyl-glycerophosphoglycerol, n-C18:0) (r_LPLIPAL2ATG180)
   2-Acyl-sn-glycero-3-phosphoglycerol (n-C18:0) + Phosphatidylglycerol (dioctadecanoyl, n-C18:0) → Glycerophosphoglycerol + acyl phosphatidylglycerol (n-C18:0)  (cytosol)
   Genes: ECs4755

72. Phosphatidylserine syntase (n-C18:0) (r_PSSA180), EC 2.7.8.8
   L-Serine + CDP-1,2-dioctadecanoylglycerol → phosphatidylserine (dioctadecanoyl, n-C18:0) + H+ + CMP  (cytosol)
   Genes: ECs3452

73. Phosphatidylserine decarboxylase (n-C18:0) (r_PSD180), EC 4.1.1.65
   phosphatidylserine (dioctadecanoyl, n-C18:0) + H+ → CO2 + phosphatidylethanolamine (dioctadecanoyl, n-C18:0)  (cytosol)
   Genes: ECs5139

74. glycerol-3-phosphate acyltransferase (C18:1) (r_G3PAT181), EC 2.3.1.15
   cis-octadec-11-enoyl-(acyl-carrier protein) (n-C18:1) + Glycerol 3-phosphate → 1-octadec-11-enoyl-sn-glycerol 3-phosphate + acyl carrier protein  (cytosol)
   Genes: ECs5024

75. 1-octadec-7-enoyl-sn-glycerol 3-phosphate O-acyltransferase (n-C18:1) (r_AGPAT181), EC 2.3.1.51
   cis-octadec-11-enoyl-(acyl-carrier protein) (n-C18:1) + 1-octadec-11-enoyl-sn-glycerol 3-phosphate → 1,2-dioctadec-11-enoyl-sn-glycerol 3-phosphate + acyl carrier protein  (cytosol)
   Genes: ECs3902

76. CDP-diacylglycerol synthetase (n-C18:1) (r_DASYN181), EC 2.7.7.41
   CTP + H+ + 1,2-dioctadec-11-enoyl-sn-glycerol 3-phosphate → CDP-1,2-dioctadec-11-enoylglycerol + Diphosphate  (cytosol)
   Genes: ECs3675

77. CDP-Diacylglycerol pyrophostatase (n-C18:1) (r_CDAPPA181), EC 3.6.1.26
   CDP-1,2-dioctadec-11-enoylglycerol + H2O → 2 H+ + 1,2-dioctadec-11-enoyl-sn-glycerol 3-phosphate + CMP  (cytosol)
   Genes: ECs4843

78. Phosphatidate phosphatase (n-C18:1) (r_PAPA181), EC 3.1.3.4
   1,2-dioctadec-11-enoyl-sn-glycerol 3-phosphate + H2O → Phosphate + 1,2-Diacyl-sn-glycerol (dioctadec-11-enoyl, n-C18:1)  (cytosol)
   Genes: ECs4755

79. diacylglycerol kinase (n-C18:1) (r_DAGK181), EC 2.7.1.107
   1,2-Diacyl-sn-glycerol (dioctadec-11-enoyl, n-C18:1) + ATP → H+ + 1,2-dioctadec-11-enoyl-sn-glycerol 3-phosphate + ADP  (cytosol)
   Genes: ECs5025 or ECs1316

80. Phosphatidylglycerol synthase (n-C18:1) (r_PGSA181), EC 2.7.8.5
   CDP-1,2-dioctadec-11-enoylglycerol + Glycerol 3-phosphate → Phosphatidylglycerophosphate (dioctadec-11-enoyl, n-C18:1) + H+ + CMP  (cytosol)
   Genes: ECs5037

81. phosphatidylglycerol phosphate phosphatase (n-C18:1) (r_PGPP181), EC 3.1.3.27
   Phosphatidylglycerophosphate (dioctadec-11-enoyl, n-C18:1) + H2O → Phosphate + Phosphatidylglycerol (dioctadec-11-enoyl, n-C18:1)  (cytosol)
   Genes: ECs0471 or ECs1851

82. cyclopropane fatty acid synthase (Phosphatidylglycerol, n-C18:0) (r_CFAS180G), EC 2.1.1.79
   Phosphatidylglycerol (dioctadec-11-enoyl, n-C18:1) + 2 S-Adenosyl-L-methionine → 2 S-Adenosyl-L-homocysteine + 2 H+ + cyclopropane phosphatidylglycerol (dioctadec-11,12-cyclo-anoyl, n-C18:0 cyclo)  (cytosol)
   Genes: ECs4885

83. Lysophospholipase L2 (acyltransferase, 2-acyl-glycerophosphoethanolamine, n-C18:1) (r_LPLIPAL2ATE181)
   2-Acyl-sn-glycero-3-phosphoethanolamine (n-C18:1) + Phosphatidylglycerol (dioctadec-11-enoyl, n-C18:1) → sn-Glycero-3-phosphoethanolamine + acyl phosphatidylglycerol (n-C18:1)  (cytosol)
   Genes: ECs4755

84. Lysophospholipase L2 (acyltransferase, 2-acyl-glycerophosphoglycerol, n-C18:1) (r_LPLIPAL2ATG181)
   Phosphatidylglycerol (dioctadec-11-enoyl, n-C18:1) + 2-Acyl-sn-glycero-3-phosphoglycerol (n-C18:1) → acyl phosphatidylglycerol (n-C18:1) + Glycerophosphoglycerol  (cytosol)
   Genes: ECs4755

85. Phosphatidylserine syntase (n-C18:1) (r_PSSA181), EC 2.7.8.8
   L-Serine + CDP-1,2-dioctadec-11-enoylglycerol → H+ + CMP + phosphatidylserine (dioctadec-11-enoyl, n-C18:1)  (cytosol)
   Genes: ECs3452

86. Phosphatidylserine decarboxylase (n-C18:1) (r_PSD181), EC 4.1.1.65
   H+ + phosphatidylserine (dioctadec-11-enoyl, n-C18:1) → CO2 + phosphatidylethanolamine (dioctadec-11-enoyl, n-C18:1)  (cytosol)
   Genes: ECs5139

87. cyclopropane fatty acid synthase (Phosphatidylethanolamine, n-C18:0) (r_CFAS180E), EC 2.1.1.79
   phosphatidylethanolamine (dioctadec-11-enoyl, n-C18:1) + 2 S-Adenosyl-L-methionine → cyclopropane phosphatidylethanolamine (dioctadec-11,12-cyclo-anoyl, n-C18:0 cyclo) + 2 S-Adenosyl-L-homocysteine + 2 H+  (cytosol)
   Genes: ECs4874

88. Phosphatidylserine syntase (n-C14:0) (r_PSSA140), EC 2.7.8.8
   L-Serine + CDP-1,2-ditetradecanoylglycerol → H+ + CMP + phosphatidylserine (ditetradecanoyl, n-C14:0)  (cytosol)
   Genes: ECs3452

89. Phosphatidylserine decarboxylase (n-C14:0) (r_PSD140), EC 4.1.1.65
   phosphatidylserine (ditetradecanoyl, n-C14:0) + H+ → CO2 + phosphatidylethanolamine (ditetradecanoyl, n-C14:0)  (cytosol)
   Genes: ECs5139

90. Lysophospholipase L2 (acyltransferase, 2-acyl-glycerophosphoglycerol, n-C12:0) (r_LPLIPAL2ATG120)
   2-Acyl-sn-glycero-3-phosphoglycerol (n-C12:0) + Phosphatidylglycerol (didodecanoyl, n-C12:0) → acyl phosphatidylglycerol (n-C12:0) + Glycerophosphoglycerol  (cytosol)
   Genes: ECs4755

91. Phosphatidylserine syntase (n-C12:0) (r_PSSA120), EC 2.7.8.8
   L-Serine + CDP-1,2-didodecanoylglycerol → phosphatidylserine (didodecanoyl, n-C12:0) + H+ + CMP  (cytosol)
   Genes: ECs3452

92. Phosphatidylserine decarboxylase (n-C12:0) (r_PSD120), EC 4.1.1.65
   phosphatidylserine (didodecanoyl, n-C12:0) + H+ → CO2 + phosphatidylethanolamine (didodecanoyl, n-C12:0)  (cytosol)
   Genes: ECs5139

93. Glycerophosphodiester phosphodiesterase (Glycerophosphocholine) (r_GPDDA1PP), EC 3.1.4.46
   H2O + sn-Glycero-3-phosphocholine → Choline + Glycerol 3-phosphate + H+  (periplasm)
   Genes: ECs5191

94. Glycerophosphodiester phosphodiesterase (Glycerophosphoserine) (r_GPDDA3), EC 3.1.4.46
   H2O + Glycerophosphoserine → L-Serine + H+ + Glycerol 3-phosphate  (cytosol)
   Genes: ECs4295

95. Glycerophosphodiester phosphodiesterase (Glycerophosphoserine) (r_GPDDA3PP), EC 3.1.4.46
   H2O + Glycerophosphoserine → Glycerol 3-phosphate + H+ + L-Serine  (periplasm)
   Genes: ECs5210

96. Glycerophosphodiester phosphodiesterase (Glycerophosphoinositol) (r_GPDDA5), EC 3.1.4.46
   H2O + sn-Glycero-3-phospho-1-inositol → H+ + Glycerol 3-phosphate + myo-Inositol  (cytosol)
   Genes: ECs4295

97. Glycerophosphodiester phosphodiesterase (Glycerophosphoinositol) (r_GPDDA5PP), EC 3.1.4.46
   H2O + sn-Glycero-3-phospho-1-inositol → Glycerol 3-phosphate + myo-Inositol + H+  (periplasm)
   Genes: ECs5219

98. Lysophospholipase L2 (2-acylglycerophosphotidate, n-C12:0) (r_LPLIPAL2A120), EC 3.1.1.5
   2-dodecanoyl-sn-glycerol 3-phosphate + H2O → Dodecanoate (n-C12:0) + 2 H+ + Glycerol 3-phosphate  (cytosol)
   Genes: ECs4755

99. 2-acyl-glycerophospho-ethanolamine acyltransferase (n-C12:0) (r_2AGPEAT120), EC 2.3.1.40
   Dodecanoate (n-C12:0) + 2-Acyl-sn-glycero-3-phosphoethanolamine (n-C12:0) + ATP → AMP + Diphosphate + phosphatidylethanolamine (didodecanoyl, n-C12:0)  (cytosol)
   Genes: ECs3693

100. 2-acyl-glycerophospho-glycerol acyltransferase (n-C12:0) (r_2AGPGAT120), EC 2.3.1.40
   Dodecanoate (n-C12:0) + 2-Acyl-sn-glycero-3-phosphoglycerol (n-C12:0) + ATP → AMP + Diphosphate + Phosphatidylglycerol (didodecanoyl, n-C12:0)  (cytosol)
   Genes: ECs3693

101. Lysophospholipase L2 (2-acylglycerophosphotidate, n-C14:0) (r_LPLIPAL2A140), EC 3.1.1.5
   H2O + 2-tetradecanoyl-sn-glycerol 3-phosphate → 2 H+ + Glycerol 3-phosphate + tetradecanoate (n-C14:0)  (cytosol)
   Genes: ECs4755

102. 2-acyl-glycerophospho-ethanolamine acyltransferase (n-C14:0) (r_2AGPEAT140), EC 2.3.1.40
   2-Acyl-sn-glycero-3-phosphoethanolamine (n-C14:0) + tetradecanoate (n-C14:0) + ATP → phosphatidylethanolamine (ditetradecanoyl, n-C14:0) + Diphosphate + AMP  (cytosol)
   Genes: ECs3693

103. 2-acyl-glycerophospho-glycerol acyltransferase (n-C14:0) (r_2AGPGAT140), EC 2.3.1.40
   2-Acyl-sn-glycero-3-phosphoglycerol (n-C14:0) + tetradecanoate (n-C14:0) + ATP → Phosphatidylglycerol (ditetradecanoyl, n-C14:0) + Diphosphate + AMP  (cytosol)
   Genes: ECs3693

104. Lysophospholipase L2 (2-acylglycerophosphotidate, n-C14:1) (r_LPLIPAL2A141), EC 3.1.1.5
   H2O + 2-tetradec-7-enoyl-sn-glycerol 3-phosphate → 2 H+ + Glycerol 3-phosphate + tetradecenoate (n-C14:1)  (cytosol)
   Genes: ECs4755

105. 2-acyl-glycerophospho-ethanolamine acyltransferase (n-C14:1) (r_2AGPEAT141), EC 2.3.1.40
   2-Acyl-sn-glycero-3-phosphoethanolamine (n-C14:1) + tetradecenoate (n-C14:1) + ATP → phosphatidylethanolamine (ditetradec-7-enoyl, n-C14:1) + Diphosphate + AMP  (cytosol)
   Genes: ECs3693

106. 2-acyl-glycerophospho-glycerol acyltransferase (n-C14:1) (r_2AGPGAT141), EC 2.3.1.40
   2-Acyl-sn-glycero-3-phosphoglycerol (n-C14:1) + tetradecenoate (n-C14:1) + ATP → Phosphatidylglycerol (ditetradec-7-enoyl, n-C14:1) + Diphosphate + AMP  (cytosol)
   Genes: ECs3693

107. Lysophospholipase L2 (2-acylglycerophosphotidate, n-C16:0) (r_LPLIPAL2A160), EC 3.1.1.5
   2-hexadecanoyl-sn-glycerol 3-phosphate + H2O → 2 H+ + Hexadecanoate (n-C16:0) + Glycerol 3-phosphate  (cytosol)
   Genes: ECs4755

108. 2-acyl-glycerophospho-ethanolamine acyltransferase (n-C16:0) (r_2AGPEAT160), EC 2.3.1.40
   ATP + 2-Acyl-sn-glycero-3-phosphoethanolamine (n-C16:0) + Hexadecanoate (n-C16:0) → phosphatidylethanolamine (dihexadecanoyl, n-C16:0) + Diphosphate + AMP  (cytosol)
   Genes: ECs3693

109. 2-acyl-glycerophospho-glycerol acyltransferase (n-C16:0) (r_2AGPGAT160), EC 2.3.1.40
   2-Acyl-sn-glycero-3-phosphoglycerol (n-C16:0) + Hexadecanoate (n-C16:0) + ATP → AMP + Phosphatidylglycerol (dihexadecanoyl, n-C16:0) + Diphosphate  (cytosol)
   Genes: ECs3693

110. Lysophospholipase L2 (2-acylglycerophosphotidate, n-C16:1) (r_LPLIPAL2A161), EC 3.1.1.5
   H2O + 2-hexadec-9-enoyl-sn-glycerol 3-phosphate → Glycerol 3-phosphate + 2 H+ + Hexadecenoate (n-C16:1)  (cytosol)
   Genes: ECs4755

111. 2-acyl-glycerophospho-ethanolamine acyltransferase (n-C16:1) (r_2AGPEAT161), EC 2.3.1.40
   Hexadecenoate (n-C16:1) + 2-Acyl-sn-glycero-3-phosphoethanolamine (n-C16:1) + ATP → Diphosphate + AMP + phosphatidylethanolamine (dihexadec-9enoyl, n-C16:1)  (cytosol)
   Genes: ECs3693

112. 2-acyl-glycerophospho-glycerol acyltransferase (n-C16:1) (r_2AGPGAT161), EC 2.3.1.40
   Hexadecenoate (n-C16:1) + ATP + 2-Acyl-sn-glycero-3-phosphoglycerol (n-C16:1) → Diphosphate + AMP + Phosphatidylglycerol (dihexadec-9-enoyl, n-C16:1)  (cytosol)
   Genes: ECs3693

113. Lysophospholipase L2 (2-acylglycerophosphotidate, n-C18:0) (r_LPLIPAL2A180), EC 3.1.1.5
   H2O + 2-octadecanoyl-sn-glycerol 3-phosphate → Glycerol 3-phosphate + octadecanoate (n-C18:0) + 2 H+  (cytosol)
   Genes: ECs4755

114. 2-acyl-glycerophospho-ethanolamine acyltransferase (n-C18:0) (r_2AGPEAT180), EC 2.3.1.40
   octadecanoate (n-C18:0) + 2-Acyl-sn-glycero-3-phosphoethanolamine (n-C18:0) + ATP → Diphosphate + AMP + phosphatidylethanolamine (dioctadecanoyl, n-C18:0)  (cytosol)
   Genes: ECs3693

115. 2-acyl-glycerophospho-glycerol acyltransferase (n-C18:0) (r_2AGPGAT180), EC 2.3.1.40
   2-Acyl-sn-glycero-3-phosphoglycerol (n-C18:0) + octadecanoate (n-C18:0) + ATP → Phosphatidylglycerol (dioctadecanoyl, n-C18:0) + Diphosphate + AMP  (cytosol)
   Genes: ECs3693